Expanded Glycerophospholipid metabolism in Pseudomonas aeruginosa PAO1
Subsystem of pair6_20-280REF (csiro/PLUM), a genome-scale metabolic model of Pseudomonas aeruginosa PAO1. It holds 6 reactions.
The model file names no subsystems; reactions are grouped by the subsystem or pathway that their identifiers have in BiGG, VMH, KEGG or MetaCyc, so a group may be only a fragment of its pathway.

- Pa hs 16 0 18 0 + CTP C9H12N3O14P3 + H+ -> Cdpdag hs 16 0 18 0 + Diphosphate in the cytosol. CDS 16 0 18 0, no gene assigned.
- Pail hs 18 1 20 4 + H2O -> Dag hs 18 1 20 4 + 1D-myo-Inositol 1-phosphate + H+ in the cytosol. PIPLC 18 1 20 4, no gene assigned.
- Phosphatidylinositol (homo sapiens, C16:0, C18:2) + H2O -> Diacylglycerol (homo sapiens, C16:0, C18:2) + H+ + 1D-myo-Inositol 1-phosphate in the cytosol. Phosphatidylinositol phospholipase C (C16:0,C18:2), no gene assigned.
- 1-Phosphatidyl-1D-myo-inositol 4-phosphate (homo sapiens, C18:1, C18:1) + H2O -> Diacylglycerol (homo sapiens, C18:1, C18:1) + 1D-myo-Inositol 1,4-bisphosphate + H+ in the cytosol. Phosphatidylinositol 4-phosphate phospholipase C (C18:1,C18:1), no gene assigned.
- 1-Phosphatidyl-1D-myo-inositol 4-phosphate (homo sapiens, C16:0, C16:0) + ATP -> Pail34p hs 16 0 16 0 + ADP + H+ in the cytosol. PI4P3K 16 0 16 0, no gene assigned.
- Pail hs 18 0 18 0 + ATP -> Pail4p hs 18 0 18 0 + ADP + H+ in the cytosol. PIK4 18 0 18 0, no gene assigned.